Starch and sucrose metabolism in Lactobacillus acidophilus ATCC 4796
Subsystem of Lactobacillus acidophilus ATCC 4796 (Tjmoutinho/Lactobacillus), a genome-scale metabolic model of Lactobacillus acidophilus ATCC 4796. It holds 12 reactions and 12 genes.
The model file names no subsystems; reactions are grouped by the subsystem or pathway that their identifiers have in BiGG, VMH, KEGG or MetaCyc, so a group may be only a fragment of its pathway.

- Phosphate + TRHL <=> D-Glucose + beta-D-Glucose 1-phosphate in the cytosol. alpha,alpha-Trehalose:orthophosphate beta-D-glucosyltransferase (EC 2.4.1.64), encoded by 525306_._3_._peg_._1688.
- Phosphate + Maltose <=> D-Glucose + beta-D-Glucose 1-phosphate in the cytosol. Maltose:phosphate 1-beta-D-glucosyltransferase (EC 2.4.1.8), encoded by 525306_._3_._peg_._1688.
- H2O + Trehalose 6-phosphate <=> D-Glucose + D-glucose-6-phosphate in the cytosol. alpha,alpha-Trehalose-6-phosphate phosphoglucohydrolase (EC 3.2.1.122, 3.2.1.93), encoded by 525306_._3_._peg_._682.
- H2O + Amylotriose <=> D-Glucose + Maltose in the cytosol. Maltodextrin glucosidase (maltotriose) (EC 2.4.1.8, 3.2.1.20), encoded by 525306_._3_._peg_._1686.
- H2O + Maltose => 2 D-Glucose in the cytosol. maltose glucohydrolase (EC 3.2.1.20), encoded by 525306_._3_._peg_._1686 or 525306_._3_._peg_._1243.
- beta-D-Glucose 1-phosphate <=> beta-D-Glucose 6-phosphate in the cytosol. beta-D-Glucose 1-phosphate 1,6-phosphomutase (EC 5.4.2.6), encoded by 525306_._3_._peg_._1689 or 525306_._3_._peg_._1689.
- H2O + CELB => 2 beta-D-Glucose in the cytosol. cellobiose glucohydrolase (EC 3.2.1.21), encoded by 525306_._3_._peg_._559.
- H2O + maltose-6-phosphate => D-Glucose + D-glucose-6-phosphate in the cytosol. Maltose-6'-phosphate 6-phosphoglucohydrolase (EC 3.2.1.122), encoded by 525306_._3_._peg_._1857.
- H2O + CELB => 2 D-Glucose in the cytosol. cellobiose glucohydrolase (EC 3.2.1.21, 3.2.1.74), encoded by 525306_._3_._peg_._559.
- Phosphate + Sucrose <=> D-Fructose + Glucose-1-phosphate in the cytosol. sucrose:phosphate alpha-D-glucosyltransferase (EC 2.4.1.7), encoded by 525306_._3_._peg_._1131 or 525306_._3_._peg_._195.
- ATP + Glucose-1-phosphate <=> PPi + ADPglucose in the cytosol. ATP:alpha-D-glucose-1-phosphate adenylyltransferase (EC 2.7.7.27), encoded by 525306_._3_._peg_._359 and 525306_._3_._peg_._360.
- H+ + Glucose-1-phosphate + 1,3-Bisphospho-D-glycerate <=> 3-Phosphoglycerate + alpha-D-glucose-1,6-biphosphate in the cytosol. 3-phospho-D-glyceroyl-phosphate:alpha-D-glucose-1-phosphate 6-phosphotransferase (EC 2.7.1.106), encoded by 525306_._3_._peg_._626.